One subsystem of 412418.11 (emmamglass/PATHGENN), a genome-scale metabolic model of Borrelia recurrentis A1: 9 reactions and 9 genes.
The model file names no subsystems; reactions are grouped by the subsystem or pathway that their identifiers have in BiGG, VMH, KEGG or MetaCyc, so a group may be only a fragment of its pathway.
Identifiers like bre:BRE_602 are KEGG genes, often of other species, which seem to stand in for this genome's matching genes.

- UDP-MurNAc + NADP ⇌ UDP-N-acetylglucosamine enolpyruvate + NADPH + H+ in the cytosol. UDP-N-acetylmuramate:NADP+ oxidoreductase (EC 1.1.1.158, 1.3.1.98), encoded by bre:BRE_602.
- UDP-MurNAc + NAD ⇌ NADH + H+ + UDP-N-acetylglucosamine enolpyruvate in the cytosol. UDP-N-acetylmuramate:NADP+ oxidoreductase (EC 1.1.1.158, 1.3.1.98), encoded by bre:BRE_602.
- Chitobiose + H2O ⇌ 2 N-Acetyl-beta-D-glucosamine in the cytosol. chitobiose N-acetylglucosaminohydrolase (EC 3.2.1.52), encoded by bre:BRE_626 or bre:BRE_7.
- N-Acetyl-beta-D-glucosamine + Protein N-pros-phosphohistidine ⇌ N-Acetyl-D-glucosamine 6-phosphate + Protein histidine in the cytosol. Protein-N(pai)-phosphohistidine:sugar N(pai)-phosphotransferase (EC 2.7.1.69), encoded by bre:BRE_836.
- N-Acetyl-D-glucosamine 6-phosphate ⇌ N-Acetylmannosamine 6-phosphate in the cytosol. N-Acetyl-D-glucosamine 6-phosphate 2-epimerase (EC 5.1.3.9), encoded by bre:BRE_650.
- H2O + N-Acetyl-D-glucosamine 6-phosphate ⇌ Acetate + D-Glucosamine phosphate in the cytosol. N-Acetyl-D-glucosamine-6-phosphate amidohydrolase (EC 3.5.1.25), encoded by bre:BRE_151.
- D-Glucosamine phosphate + H2O ⇌ NH3 + 6-O-phosphonato-beta-D-fructofuranose in the cytosol. D-Glucosamine-6-Phosphate Aminohydrolase (Ketol Isomerizing) (EC 3.5.99.6), encoded by bre:BRE_152.
- N-Acetylmuramate + Protein N-pros-phosphohistidine ⇌ 2-acetamido-3-O-[(1R)-1-carboxylatoethyl]-2-deoxy-6-O-phosphonato-beta-D-glucopyranose + Protein histidine in the cytosol. Protein-N(pai)-phosphohistidine:sugar N(pai)-phosphotransferase (EC 2.7.1.69), encoded by bdu:BDU_561.
- UDP-N-acetylglucosamine + Phosphoenolpyruvate → UDP-N-acetylglucosamine enolpyruvate + Phosphate in the cytosol. Phosphoenolpyruvate:Udp-N-Acetyl-D-Glucosamine 1-Carboxyvinyl-Transferase (EC 2.5.1.7), encoded by bre:BRE_479.

Genes: bre:BRE_650, bre:BRE_602, bre:BRE_626, bre:BRE_7, bre:BRE_836, bre:BRE_152, bre:BRE_479, bdu:BDU_561, bre:BRE_151

Subsystem: Amino sugar and nucleotide sugar metabolism